ecModel_batch (SysBioChalmers/EnzymeConstrained_humanModels): Beta oxidation of di-unsaturated fatty acids (n-6) (peroxisomal)
Organism: Homo sapiens
30 reactions and 11 genes.

- linoleoyl-CoA + O2 → pmet_HMR_3301 in the peroxisome. (arm), encoded by ACOX3 or ACOX1.
- 12.8601 prot_O15254 [extracellular] + pmet_HMR_3301 [peroxisome] → H2O2 [peroxisome] + trans,cis,cis-2,9,12-octadecatrienoyl-CoA [peroxisome]. (No1), encoded by ACOX3.
- H2O [peroxisome] + trans,cis,cis-2,9,12-octadecatrienoyl-CoA [peroxisome] + 1.5288e-07 prot_P40939 [extracellular] + 1.5288e-07 prot_Q08426 [extracellular] + 1.5288e-07 prot_O75521 [extracellular] + 1.5288e-07 prot_P42126 [extracellular] → (3S)-3-hydroxylinoleoyl-CoA [peroxisome]. (No1), encoded by HADHA and EHHADH and ECI1 and ECI2.
- (3S)-3-hydroxylinoleoyl-CoA [peroxisome] + NAD+ [peroxisome] + 1.5288e-07 prot_Q08426 [extracellular] + 1.5288e-07 prot_P09110 [extracellular] + 1.5288e-07 prot_P51659 [extracellular] → 3-oxolinoleoyl-CoA [peroxisome] + H+ [peroxisome] + NADH [peroxisome]. (No1), encoded by ACAA1 and EHHADH and HSD17B4.
- 3-oxolinoleoyl-CoA [peroxisome] + CoA [peroxisome] + 1.8769e-05 prot_P09110 [extracellular] + 1.8769e-05 prot_Q9ULV0 [extracellular] → acetyl-CoA [peroxisome] + cis,cis-palmito-7,10-dienoyl-CoA [peroxisome]. (No1), encoded by ACAA1 and MYO5B.
- cis,cis-palmito-7,10-dienoyl-CoA + O2 → pmet_HMR_3306 in the peroxisome. (arm), encoded by ACOX3 or ACOX1.
- 12.8601 prot_O15254 [extracellular] + pmet_HMR_3306 [peroxisome] → H2O2 [peroxisome] + trans,cis,cis-2,7,10-hexadecatrienoyl-CoA [peroxisome]. (No1), encoded by ACOX3.
- H2O [peroxisome] + trans,cis,cis-2,7,10-hexadecatrienoyl-CoA [peroxisome] + 1.5288e-07 prot_P40939 [extracellular] + 1.5288e-07 prot_Q08426 [extracellular] + 1.5288e-07 prot_O75521 [extracellular] + 1.5288e-07 prot_P42126 [extracellular] → (3S)-3-hydroxy-cis,cis-palmito-7,10-dienoyl-CoA [peroxisome]. (No1), encoded by HADHA and EHHADH and ECI1 and ECI2.
- (3S)-3-hydroxy-cis,cis-palmito-7,10-dienoyl-CoA [peroxisome] + NAD+ [peroxisome] + 1.5288e-07 prot_Q08426 [extracellular] + 1.5288e-07 prot_P09110 [extracellular] + 1.5288e-07 prot_P51659 [extracellular] → 3-oxo-cis,cis-7,10-hexadecadienoyl-CoA [peroxisome] + H+ [peroxisome] + NADH [peroxisome]. (No1), encoded by ACAA1 and EHHADH and HSD17B4.
- 3-oxo-cis,cis-7,10-hexadecadienoyl-CoA [peroxisome] + CoA [peroxisome] + 1.8769e-05 prot_P09110 [extracellular] + 1.8769e-05 prot_Q9ULV0 [extracellular] → acetyl-CoA [peroxisome] + cis,cis-myristo-5,8-dienoyl-CoA [peroxisome]. (No1), encoded by ACAA1 and MYO5B.
- cis,cis-myristo-5,8-dienoyl-CoA + O2 → pmet_HMR_3311 in the peroxisome. (arm), encoded by ACOX3 or ACOX1.
- 12.8601 prot_O15254 [extracellular] + pmet_HMR_3311 [peroxisome] → H2O2 [peroxisome] + trans-2-cis,cis-5,8-tetradecatrienoyl-CoA [peroxisome]. (No1), encoded by ACOX3.
- H2O [peroxisome] + trans-2-cis,cis-5,8-tetradecatrienoyl-CoA [peroxisome] + 1.5288e-07 prot_P40939 [extracellular] + 1.5288e-07 prot_Q08426 [extracellular] + 1.5288e-07 prot_O75521 [extracellular] + 1.5288e-07 prot_P42126 [extracellular] → 3(S)-hydroxy-(5Z,8Z)-tetradecadienoyl-CoA [peroxisome]. (No1), encoded by HADHA and EHHADH and ECI1 and ECI2.
- 3(S)-hydroxy-(5Z,8Z)-tetradecadienoyl-CoA [peroxisome] + NAD+ [peroxisome] + 1.5288e-07 prot_Q08426 [extracellular] + 1.5288e-07 prot_P09110 [extracellular] + 1.5288e-07 prot_P51659 [extracellular] → 3-oxo-cis,cis-5,8-tetradecadienoyl-CoA [peroxisome] + H+ [peroxisome] + NADH [peroxisome]. (No1), encoded by ACAA1 and EHHADH and HSD17B4.
- 3-oxo-cis,cis-5,8-tetradecadienoyl-CoA [peroxisome] + CoA [peroxisome] + 1.8769e-05 prot_P09110 [extracellular] + 1.8769e-05 prot_Q9ULV0 [extracellular] → acetyl-CoA [peroxisome] + cis,cis-3,6-dodecadienoyl-CoA [peroxisome]. (No1), encoded by ACAA1 and MYO5B.
- cis,cis-3,6-dodecadienoyl-CoA [peroxisome] + 1.5288e-07 prot_P40939 [extracellular] + 1.5288e-07 prot_Q08426 [extracellular] + 1.5288e-07 prot_O75521 [extracellular] + 1.5288e-07 prot_P42126 [extracellular] → trans,cis-lauro-2,6-dienoyl-CoA [peroxisome]. (No1), encoded by HADHA and EHHADH and ECI1 and ECI2.
- H2O [peroxisome] + trans,cis-lauro-2,6-dienoyl-CoA [peroxisome] + 1.5288e-07 prot_P40939 [extracellular] + 1.5288e-07 prot_Q08426 [extracellular] + 1.5288e-07 prot_O75521 [extracellular] + 1.5288e-07 prot_P42126 [extracellular] → (3S)-3-hydroxydodec-cis-6-enoyl-CoA [peroxisome]. (No1), encoded by HADHA and EHHADH and ECI1 and ECI2.
- (3S)-3-hydroxydodec-cis-6-enoyl-CoA [peroxisome] + NAD+ [peroxisome] + 1.5288e-07 prot_Q08426 [extracellular] + 1.5288e-07 prot_P09110 [extracellular] + 1.5288e-07 prot_P51659 [extracellular] → 3-oxolaur-6-cis-enoyl-CoA [peroxisome] + H+ [peroxisome] + NADH [peroxisome]. (No1), encoded by ACAA1 and EHHADH and HSD17B4.
- 3-oxolaur-6-cis-enoyl-CoA [peroxisome] + CoA [peroxisome] + 1.8769e-05 prot_P09110 [extracellular] + 1.8769e-05 prot_Q9ULV0 [extracellular] → 4-cis-decenoyl-CoA [peroxisome] + acetyl-CoA [peroxisome]. (No1), encoded by ACAA1 and MYO5B.
- 4-cis-decenoyl-CoA → pmet_HMR_3321 in the peroxisome. (arm), encoded by ACOX3 or ACOX1.
- 12.8601 prot_O15254 [extracellular] + pmet_HMR_3321 [peroxisome] → 2-trans-4-cis-decadienoyl-CoA [peroxisome] + 2 H+ [peroxisome]. (No1), encoded by ACOX3.
- 2-trans-4-cis-decadienoyl-CoA + H+ + NADH → pmet_HMR_3322 in the peroxisome. (arm), encoded by DECR1 or DECR2.
- 6.4094e-05 prot_Q16698 [extracellular] + pmet_HMR_3322 [peroxisome] → NAD+ [peroxisome] + trans-3-decenoyl-CoA [peroxisome]. (No1), encoded by DECR1.
- trans-3-decenoyl-CoA [peroxisome] + 1.5288e-07 prot_P40939 [extracellular] + 1.5288e-07 prot_Q08426 [extracellular] + 1.5288e-07 prot_O75521 [extracellular] + 1.5288e-07 prot_P42126 [extracellular] → (2E)-decenoyl-CoA [peroxisome]. (reversible) (No1), encoded by HADHA and EHHADH and ECI1 and ECI2.
- (2E)-decenoyl-CoA [peroxisome] + 1.5288e-07 prot_P40939 [extracellular] + 1.5288e-07 prot_Q08426 [extracellular] + 1.5288e-07 prot_O75521 [extracellular] + 1.5288e-07 prot_P42126 [extracellular] → trans-3-decenoyl-CoA [peroxisome]. (No1), encoded by HADHA and EHHADH and ECI1 and ECI2.
- 6.4094e-05 prot_Q9NUI1 [extracellular] + pmet_HMR_3322 [peroxisome] → NAD+ [peroxisome] + trans-3-decenoyl-CoA [peroxisome]. (No2), encoded by DECR2.
- 12.8601 prot_Q15067 [extracellular] + pmet_HMR_3321 [peroxisome] → 2-trans-4-cis-decadienoyl-CoA [peroxisome] + 2 H+ [peroxisome]. (No2), encoded by ACOX1.
- 12.8601 prot_Q15067 [extracellular] + pmet_HMR_3311 [peroxisome] → H2O2 [peroxisome] + trans-2-cis,cis-5,8-tetradecatrienoyl-CoA [peroxisome]. (No2), encoded by ACOX1.
- 12.8601 prot_Q15067 [extracellular] + pmet_HMR_3306 [peroxisome] → H2O2 [peroxisome] + trans,cis,cis-2,7,10-hexadecatrienoyl-CoA [peroxisome]. (No2), encoded by ACOX1.
- 12.8601 prot_Q15067 [extracellular] + pmet_HMR_3301 [peroxisome] → H2O2 [peroxisome] + trans,cis,cis-2,9,12-octadecatrienoyl-CoA [peroxisome]. (No2), encoded by ACOX1.